Biosynthesis of nucleotide sugars - Halapricum desulfuricans
KEGG pathway hds01250
Organism: Halapricum desulfuricans (Prokaryotes > Archaea > Methanobacteriota > Halapricum)
The steps and any description are KEGG's general ones. This genome's genes are matched to them by orthology.
Class: Pathway map

UDP-GlcNAc biosynthesis, prokaryotes, Fru-6P => UDP-GlcNAc (module M00909, complete in this genome)
(1) D-Fructose 6-phosphate => D-Glucosamine 6-phosphate. L-Glutamine + D-Fructose 6-phosphate <=> L-Glutamate + D-Glucosamine 6-phosphate (R00768, EC 2.6.1.16). Catalysed by glutamine---fructose-6-phosphate transaminase (isomerizing): glmS (HSR122_0317), glmS2 (HSR122_2456).
(2) D-Glucosamine 6-phosphate => alpha-D-Glucosamine 1-phosphate. alpha-D-Glucosamine 1-phosphate <=> D-Glucosamine 6-phosphate (R02060, EC 5.4.2.10). Catalysed by phosphoglucosamine mutase: manB3 (HSR122_2448).
(3) alpha-D-Glucosamine 1-phosphate => N-Acetyl-alpha-D-glucosamine 1-phosphate. Acetyl-CoA + alpha-D-Glucosamine 1-phosphate <=> CoA + N-Acetyl-alpha-D-glucosamine 1-phosphate (R05332, EC 2.3.1.157). Catalysed by UDP-N-acetylglucosamine diphosphorylase / glucose-1-phosphate thymidylyltransferase / UDP-N-acetylgalactosamine diphosphorylase / glucosamine-1-phosphate N-acetyltransferase / galactosamine-1-phosphate N-acetyltransferase: gcd1 (HSR122_0731).
(4) N-Acetyl-alpha-D-glucosamine 1-phosphate => UDP-N-acetyl-alpha-D-glucosamine. UTP + N-Acetyl-alpha-D-glucosamine 1-phosphate <=> Diphosphate + UDP-N-acetyl-alpha-D-glucosamine (R00416, EC 2.7.7.23). Catalysed by UDP-N-acetylglucosamine diphosphorylase / glucose-1-phosphate thymidylyltransferase / UDP-N-acetylgalactosamine diphosphorylase / glucosamine-1-phosphate N-acetyltransferase / galactosamine-1-phosphate N-acetyltransferase: gcd1.

UDP-Gal biosynthesis, Gal => UDP-Gal (module M00554, complete in this genome)
(1) alpha-D-Galactose => alpha-D-Galactose 1-phosphate. ATP + alpha-D-Galactose <=> ADP + alpha-D-Galactose 1-phosphate (R01092, EC 2.7.1.6). Catalysed by galactokinase: galK (HSR122_0972), galK2 (HSR122_2570).
(2) alpha-D-Galactose 1-phosphate => UDP-alpha-D-galactose. UDP-glucose + alpha-D-Galactose 1-phosphate <=> D-Glucose 1-phosphate + UDP-alpha-D-galactose (R00955, EC 2.7.7.12). Catalysed by UDPglucose--hexose-1-phosphate uridylyltransferase: galT (HSR122_2571).

UDP-ManNAcA biosynthesis, UDP-GlcNAc => UDP-ManNAcA (module M01014, complete in this genome)
(1) UDP-N-acetyl-alpha-D-glucosamine <=> UDP-N-acetyl-D-mannosamine (R00420, EC 5.1.3.14). Catalysed by UDP-N-acetylglucosamine 2-epimerase (non-hydrolysing): wecB (HSR122_0338).
(2) UDP-N-acetyl-D-mannosamine => UDP-N-acetyl-D-mannosaminouronate. UDP-N-acetyl-D-mannosamine + 2 NAD+ + H2O <=> UDP-N-acetyl-D-mannosaminouronate + 2 NADH + 2 H+ (R03317, EC 1.1.1.336). Catalysed by UDP-N-acetyl-D-mannosaminuronic acid dehydrogenase: wecC (HSR122_0340).

UDP-GalNAc biosynthesis, Fru-6P => UDP-GalNAc (module M01002, partly present)
(1) D-Fructose 6-phosphate => D-Glucosamine 6-phosphate. Reaction R00768 (glmS, glmS2), as in step 1 of module M00909.
(2) D-Glucosamine 6-phosphate <=> D-Galactosamine 6-phosphate. Reaction R12220. No gene is listed for this step.
(3) D-Galactosamine 6-phosphate => alpha-D-Galactosamine 1-phosphate. Reaction R12221. No gene is listed for this step.
(4) alpha-D-Galactosamine 1-phosphate => N-Acetyl-alpha-D-galactosamine 1-phosphate. Acetyl-CoA + alpha-D-Galactosamine 1-phosphate <=> CoA + N-Acetyl-alpha-D-galactosamine 1-phosphate (R12242, EC 2.3.1.276). Catalysed by UDP-N-acetylglucosamine diphosphorylase / glucose-1-phosphate thymidylyltransferase / UDP-N-acetylgalactosamine diphosphorylase / glucosamine-1-phosphate N-acetyltransferase / galactosamine-1-phosphate N-acetyltransferase: gcd1.
(5) N-Acetyl-alpha-D-galactosamine 1-phosphate => UDP-N-acetyl-D-galactosamine. UTP + N-Acetyl-alpha-D-galactosamine 1-phosphate <=> Diphosphate + UDP-N-acetyl-D-galactosamine (R10183, EC 2.7.7.83). Catalysed by UDP-N-acetylglucosamine diphosphorylase / glucose-1-phosphate thymidylyltransferase / UDP-N-acetylgalactosamine diphosphorylase / glucosamine-1-phosphate N-acetyltransferase / galactosamine-1-phosphate N-acetyltransferase: gcd1.

UDP-Glc biosynthesis, Glc => UDP-Glc (module M00549, partly present)
(1) alpha-D-Glucose => alpha-D-Glucose 6-phosphate. ATP + alpha-D-Glucose <=> ADP + alpha-D-Glucose 6-phosphate (R01786, EC 2.7.1.2). Catalysed by glucokinase: glk (HSR122_2251).
(2) alpha-D-Glucose 6-phosphate => D-Glucose 1-phosphate. D-Glucose 1-phosphate <=> alpha-D-Glucose 6-phosphate (R00959, EC 5.4.2.2). Catalysed by phosphomannomutase / phosphoglucomutase: manB4 (HSR122_2998).
(3) D-Glucose 1-phosphate => UDP-glucose. Reaction R00289. No gene is listed for this step.

GDP-Man biosynthesis, Man => GDP-Man (module M01015, partly present)
(1) D-Mannose => D-Mannose 6-phosphate. Reaction R01326. No gene is listed for this step.
(2) D-Mannose 6-phosphate <=> D-Mannose 1-phosphate (R01818, EC 5.4.2.8). Catalysed by phosphomannomutase / phosphoglucomutase: manB4.
(3) D-Mannose 1-phosphate => GDP-mannose. GTP + D-Mannose 1-phosphate <=> Diphosphate + GDP-mannose (R00885, EC 2.7.7.13). Catalysed by mannose-1-phosphate guanylyltransferase: manC (HSR122_1793).

Further reactions
  D-Glucose 1-phosphate => dTDP-glucose. dTTP + D-Glucose 1-phosphate <=> Diphosphate + dTDP-glucose (R02328, EC 2.7.7.24). Catalysed by glucose-1-phosphate thymidylyltransferase: gcd1-2 (HSR122_1273), gcd1-3 (HSR122_2455); UDP-N-acetylglucosamine diphosphorylase / glucose-1-phosphate thymidylyltransferase / UDP-N-acetylgalactosamine diphosphorylase / glucosamine-1-phosphate N-acetyltransferase / galactosamine-1-phosphate N-acetyltransferase: gcd1.
  UDP-glucose <=> UDP-alpha-D-galactose (R00291, EC 5.1.3.2). Catalysed by UDP-glucose 4-epimerase: wcaG4 (HSR122_2572).
  alpha-D-Glucose 6-phosphate <=> D-Fructose 6-phosphate (R13199, EC 5.3.1.9). Catalysed by glucose-6-phosphate isomerase: pgi (HSR122_1589).
  UDP-glucose => UDP-6-sulfoquinovose. UDP-glucose + Sulfite <=> UDP-6-sulfoquinovose + H2O (R05775, EC 3.13.1.1). Catalysed by UDP-sulfoquinovose synthase: wcaG7 (HSR122_2803).
  D-Fructose => D-Fructose 6-phosphate. ATP + D-Fructose <=> ADP + D-Fructose 6-phosphate (R00760, EC 2.7.1.4). Catalysed by fructokinase: rbsK (HSR122_0185).

Modules complete in this genome
  UDP-Gal biosynthesis, Gal => UDP-Gal (M00554)
  UDP-GlcNAc biosynthesis, prokaryotes, Fru-6P => UDP-GlcNAc (M00909)
  UDP-ManNAcA biosynthesis, UDP-GlcNAc => UDP-ManNAcA (M01014)
